One subsystem of 263.91 (emmamglass/Bacterial_Pathogens_GENRE_Database), a genome-scale metabolic model of Francisella tularensis: 5 reactions and 3 genes.
The model file names no subsystems; reactions are grouped by the subsystem or pathway that their identifiers have in BiGG, VMH, KEGG or MetaCyc, so a group may be only a fragment of its pathway.
Gene identifiers with a prefix, such as ftm:FTM_0472, appear to be sequence matches in KEGG and can belong to other species.

1. Alcohol:Nad+ Oxidoreductase, EC 1.1.1.1
   (2-Naphthyl)methanol + NAD <-> 2-Naphthaldehyde + NADH + H+  (cytosol)
   Genes: ftm:FTM_0472 or ftq:RO31_1018

2. 1-Hydroxymethylnaphthalene:Nad+ Oxidoreductase, EC 1.1.1.1
   1-Naphthalenemethanol + NAD <-> 1-Naphthaldehyde + NADH + H+  (cytosol)
   Genes: ftm:FTM_0472 or ftq:RO31_1018

3. Salicylate,Nadh:Oxygen Oxidoreductase (1-Hydroxylating,Decarboxylating), EC 1.14.13.1
   m-Cresotic acid + NADH + O2 + 2 H+ -> 4-Methylcatechol + H2O + NAD + CO2  (cytosol)
   Genes: cef:CE0117

4. Salicylate,Nadh:Oxygen Oxidoreductase (1-Hydroxylating,Decarboxylating), EC 1.14.13.1
   3-Methylsalicylate + NADH + O2 + 2 H+ -> 3-Methylcatechol + H2O + NAD + CO2  (cytosol)
   Genes: cef:CE0117

5. Salicylate,Nadh:Oxygen Oxidoreductase (1-Hydroxylating,Decarboxylating), EC 1.14.13.1
   4-Hydroxymethylsalicylate + NADH + O2 + 2 H+ -> 4-Hydroxymethylcatechol + H2O + NAD + CO2  (cytosol)
   Genes: cef:CE0117

Subsystem: Naphthalene degradation